One subsystem of Path2Models BMID000000142037, a genome-scale metabolic model of Clostridium botulinum (strain ATCC 19397 / Type A): 14 reactions and 20 genes.
The model assigns no subsystems; reactions are grouped by the KEGG pathway of their KEGG reaction, so a group may be only a fragment of its pathway. Arrows are two-way because the pipeline did not curate directions.

- CoA + acetoacetyl-CoA(4-) <=> 2 acetyl-CoA(4-) in the intracellular. Acetyl-CoA:acetyl-CoA C-acetyltransferase (EC 2.3.1.16, 2.3.1.9), encoded by CLB_3236.
- H(+) + pyruvate + D-glyceraldehyde 3-phosphate <=> CO(2) + 1-deoxy-D-xylulose 5-phosphate(2-) in the intracellular. 1-Deoxy-D-xylulose-5-phosphate pyruvate-lyase (carboxylating) (EC 2.2.1.7), encoded by CLB_1818 or MetaCyc_GH1E_1795_MONOMER.
- H(+) + NADPH + 1-deoxy-D-xylulose 5-phosphate(2-) <=> 2-C-methyl-D-erythritol 4-phosphate(2-) + NADP(+) in the intracellular. 1-Deoxy-D-xylulose-5-phosphate isomeroreductase (EC 1.1.1.267), encoded by CLB_2290 or MetaCyc_GH1E_2265_MONOMER.
- H(+) + diphosphate(3-) + 4-CDP-2-C-methyl-D-erythritol(2-) <=> H(+) + 2-C-methyl-D-erythritol 4-phosphate(2-) + CTP(3-) in the intracellular. CTP: 2-C-Methyl-D-erythritol 4-phosphate cytidylyltransferase (EC 2.7.7.60), encoded by CLB_3564 or MetaCyc_GH1E_3529_MONOMER.
- Dimethylallyl diphosphate + H2O + NADP(+) <=> H(+) + NADPH + 1-hydroxy-2-methyl-2-(E)-butenyl 4-diphosphate in the intracellular. dimethyallyl diphosphate:NADP+ oxidoreductase (EC 1.17.1.2), encoded by CLB_1742 or MetaCyc_GH1E_1719_MONOMER.
- H(+) + 2-C-methyl-D-erythritol 2,4-cyclic diphosphate(2-) + 2 reduced ferredoxin <=> 2 oxidized ferredoxin + H2O + 1-hydroxy-2-methyl-2-(E)-butenyl 4-diphosphate in the intracellular. (E)-4-hydroxy-3-methylbut-2-en-1-yl-diphosphate:oxidized ferredoxin oxidoreductase (hydrating) (EC 1.17.7.1), encoded by CLB_2288 or MetaCyc_GH1E_2263_MONOMER.
- Dimethylallyl diphosphate + H2O + NAD(+) <=> H(+) + NADH(2-) + 1-hydroxy-2-methyl-2-(E)-butenyl 4-diphosphate in the intracellular. R08210 (EC 1.17.1.2), encoded by CLB_1742.
- H2O + NADP(+) + Isopentenyl diphosphate <=> H(+) + NADPH + 1-hydroxy-2-methyl-2-(E)-butenyl 4-diphosphate in the intracellular. isopentenyl-diphosphate:NAD(P)+ oxidoreductase (EC 1.17.1.2), encoded by CLB_1742 or MetaCyc_GH1E_1719_MONOMER.
- H2O + NAD(+) + Isopentenyl diphosphate <=> H(+) + NADH(2-) + 1-hydroxy-2-methyl-2-(E)-butenyl 4-diphosphate in the intracellular. isopentenyl-diphosphate:NAD+ oxidoreductase (EC 1.17.1.2), encoded by CLB_1742.
- H(+) + 4-CDP-2-C-methyl-D-erythritol 2-phosphate + ADP <=> 4-CDP-2-C-methyl-D-erythritol(2-) + ATP in the intracellular. ATP:4-(Cytidine 5'-diphospho)-2-C-methyl-D-erythritol 2-phosphotransferase (EC 2.7.1.148), encoded by CLB_0157 or MetaCyc_GH1E_147_MONOMER.
- 4-CDP-2-C-methyl-D-erythritol 2-phosphate <=> 2-C-methyl-D-erythritol 2,4-cyclic diphosphate(2-) + CMP in the intracellular. 2-Phospho-4-(cytidine 5'-diphospho)-2-C-methyl-D-erythritol CMP-lyase (cyclizing) (EC 4.6.1.12), encoded by CLB_0102 or MetaCyc_GH1E_92_MONOMER.
- Dimethylallyl diphosphate <=> Isopentenyl diphosphate in the intracellular. Isopentenyl-diphosphate delta3-delta2-isomerase (EC 5.3.3.2), encoded by MetaCyc_GH1E_3116_MONOMER.
- Farnesyl diphosphate + 8 Isopentenyl diphosphate <=> 8 diphosphate(3-) + Undecaprenyl diphosphate in the intracellular. (2E,6E)-farnesyl-diphosphate:isopentenyl-diphosphate cistransferase (adding 8 isopentenyl units) (EC 2.5.1.31), encoded by CLB_1355 or CLB_2295 or MetaCyc_GH1E_2270_MONOMER.
- Farnesyl diphosphate + 4 Isopentenyl diphosphate <=> 4 diphosphate(3-) + all-trans-Heptaprenyl diphosphate in the intracellular. (2E,6E)-farnesyl-diphosphate:isopentenyl-diphosphate farnesyltranstransferase (adding 4 isopentenyl units) (EC 2.5.1.30), encoded by CLB_0418.

Subsystem: Terpenoid backbone biosynthesis